palmitate biosynthesis II (type II fatty acid synthase) in an organism or community that the file does not name
Subsystem of output_orthofinder_from_IAI1 (PaulineGHG/aucomana), a genome-scale metabolic model of an organism or community that the file does not name. It holds 29 reactions and 7 genes.

reaction | equation | compartment | EC | gene rule | PMID
acyl-CoA synthetase (long-chain-fatty-acid--CoA ligase) | laurate + CoA + ATP => lauroyl-CoA + diphosphate + AMP | cytosol | - | EcHS_A1893 | -
acetoacetyl-[acyl-carrier protein] reductase | an acetoacetyl-[acp] + NADPH + H+ => a (3R)-3-hydroxybutanoyl-[acp] + NADP+ | cytosol | - | EcHS_A1215 | -
(3R)-3-hydroxybutanoyl-[acyl-carrier-protein] hydratase | a (3R)-3-hydroxybutanoyl-[acp] => H2O + a (2E)-but-2-enoyl-[acp] | cytosol | - | EcHS_A1063 | -
crotonyl-[acp] reductase | a (2E)-but-2-enoyl-[acp] + NADH + H+ => a butanoyl-[acp] + NAD+ | cytosol | - | EcHS_A1401 | -
3-oxo-hexanoyl-[acyl-carrier protein] synthase | a butanoyl-[acp] + a malonyl-[acp] + H+ => a 3-oxohexanoyl-[acp] + CO2 + a soluble [acyl-carrier protein] | cytosol | - | (EcHS_A1217) or (EcHS_A1213) or (EcHS_A2474) | -
3-hydroxyhexanoyl-[acyl-carrier protein] reductase | a 3-oxohexanoyl-[acp] + NADPH + H+ => a (3R)-3-hydroxyhexanoyl-[acp] + NADP+ | cytosol | - | EcHS_A1215 | -
beta-hydroxydecanoyl thioester dehydrase | a (3R)-3-hydroxyhexanoyl-[acp] => a (2E)-hex-2-enoyl-[acp] + H2O | cytosol | - | EcHS_A1063 | -
trans hex-2-enoyl-[acp]-reductase | a (2E)-hex-2-enoyl-[acp] + NADH + H+ => a hexanoyl-[acp] + NAD+ | cytosol | - | EcHS_A1401 | -
3-oxo-octanoyl-[acyl-carrier protein] synthase | a hexanoyl-[acp] + a malonyl-[acp] + H+ => a 3-oxooctanoyl-[acp] + CO2 + a soluble [acyl-carrier protein] | cytosol | - | (EcHS_A1213) or (EcHS_A1217) or (EcHS_A2474) | -
3-oxo-octanoyl-[acyl-carrier protein] reductase | a 3-oxooctanoyl-[acp] + H+ + NADPH => NADP+ + a (3R)-3-hydroxyoctanoyl-[acp] | cytosol | - | EcHS_A1215 | -
beta-hydroxydecanoyl thioester dehydrase | a (3R)-3-hydroxyoctanoyl-[acp] => a (2E)-oct-2-enoyl-[acp] + H2O | cytosol | - | EcHS_A1063 | -
trans oct-2-enoyl-[acp] reductase | a (2E)-oct-2-enoyl-[acp] + NADH + H+ => an octanoyl-[acp] + NAD+ | cytosol | - | EcHS_A1401 | -
3-oxo-decanoyl-[acyl-carrier protein] synthase | an octanoyl-[acp] + a malonyl-[acp] + H+ => a 3-oxodecanoyl-[acp] + CO2 + a soluble [acyl-carrier protein] | cytosol | - | (EcHS_A1213) or (EcHS_A1217) or (EcHS_A2474) | -
3-oxo-decanoyl-[acyl-carrier protein] reductase | a 3-oxodecanoyl-[acp] + NADPH + H+ => a (3R)-3-hydroxydecanoyl-[acp] + NADP+ | cytosol | - | EcHS_A1215 | -
beta-hydroxydecanoyl thioester dehydrase | a (3R)-3-hydroxydecanoyl-[acp] => a (2E)-dec-2-enoyl-[acp] + H2O | cytosol | - | EcHS_A1063 | -
trans-Δ2-decenoyl-[acp]-reductase | a (2E)-dec-2-enoyl-[acp] + NADH + H+ => a decanoyl-[acyl-carrier protein] + NAD+ | cytosol | - | EcHS_A1401 | -
3-oxo-dodecanoyl-[acyl-carrier protein] synthase | a decanoyl-[acyl-carrier protein] + a malonyl-[acp] + H+ => a 3-oxododecanoyl-[acp] + CO2 + a soluble [acyl-carrier protein] | cytosol | - | (EcHS_A1213) or (EcHS_A2474) or (EcHS_A1217) | -
3-oxo-dodecanoyl-[acyl-carrier protein] reductase | a 3-oxododecanoyl-[acp] + NADPH + H+ => a (3R)-3-hydroxydodecanoyl-[acp] + NADP+ | cytosol | - | EcHS_A1215 | -
beta-hydroxydecanoyl thioester dehydrase | a (3R)-3-hydroxydodecanoyl-[acp] => a (2E)-dodec-2-enoyl-[acp] + H2O | cytosol | - | EcHS_A1063 | -
trans dodec-2-enoyl-[acp] reductase | a (2E)-dodec-2-enoyl-[acp] + NADH + H+ => a dodecanoyl-[acp] + NAD+ | cytosol | - | EcHS_A1401 | -
3-oxoacyl-[acyl-carrier-protein] synthase II | a dodecanoyl-[acp] + a malonyl-[acp] + H+ => a 3-oxotetradecanoyl-[acp] + CO2 + a soluble [acyl-carrier protein] | cytosol | - | (EcHS_A1213) or (EcHS_A1217) or (EcHS_A2474) | -
3-oxo-meristoyl-[acyl-carrier protein] reductase | a 3-oxotetradecanoyl-[acp] + NADPH + H+ => NADP+ + a (3R)-3-hydroxytetradecanoyl-[acp] | cytosol | - | EcHS_A1215 | -
beta-hydroxydecanoyl thioester dehydrase | a (3R)-3-hydroxytetradecanoyl-[acp] => a (2E)-tetradec-2-enoyl-[acp] + H2O | cytosol | - | EcHS_A1063 | -
trans tetradec-2-enoyl-[acp] reductase | a (2E)-tetradec-2-enoyl-[acp] + NADH + H+ => a myristoyl-[acp] + NAD+ | cytosol | - | EcHS_A1401 | -
3-oxo-palmitoyl-[acyl-carrier protein] synthase | a myristoyl-[acp] + a malonyl-[acp] + H+ => a 3-oxohexadecanoyl-[acp] + CO2 + a soluble [acyl-carrier protein] | cytosol | - | (EcHS_A1213) or (EcHS_A1217) or (EcHS_A2474) | -
3-oxo-palmitoyl-[acyl-carrier protein] reductase | NADPH + a 3-oxohexadecanoyl-[acp] + H+ => a (3R)-3-hydroxyhexadecanoyl-[acp] + NADP+ | cytosol | - | EcHS_A1215 | -
beta-hydroxydecanoyl thioester dehydrase | a (3R)-3-hydroxyhexadecanoyl-[acp] => H2O + a (2E)-hexadec-2-enoyl-[acp] | cytosol | - | EcHS_A1063 | -
trans hexadecenoyl-[acp] reductase | a (2E)-hexadec-2-enoyl-[acp] + NADH + H+ => a palmitoyl-[acp] + NAD+ | cytosol | - | EcHS_A1401 | -
acyl-CoA synthetase (long-chain-fatty-acid--CoA ligase) | palmitate + CoA + ATP => palmitoyl-CoA + diphosphate + AMP | cytosol | - | EcHS_A1893 | -